One subsystem of AGORA2 Salmonella enterica subsp enterica serovar Agona str 46 E 09, a genome-scale metabolic model of Salmonella enterica subsp enterica serovar Agona str 46 E 09, version 2.01: 3 reactions and 2 genes.

1. Glycodeoxycholate hydrolysis by bile salt hydrolase (EC 3.5.1.24), periplasmatic
   Glycodeoxycholic Acid + Water => deoxycholic acid + Glycine + proton  (periplasm)

2. rxn03289
   3alpha,7alpha,12alpha,24-Tetrahydroxy-5beta-cholestanoyl-CoA + Nicotinamide adenine dinucleotide <=> 3alpha,7alpha,12alpha-trihydroxy-24-oxo-5beta-cholestan-26-oyl-CoA(4-) + proton + Nicotinamide adenine dinucleotide - reduced  (cytosol)
   Genes: SA46_RS26045 or SA46_RS22345

3. Taurodeoxycholate hydrolysis by bile salt hydrolase (EC 3.5.1.24), periplasmatic
   Water + Taurodeoxycholic acid => deoxycholic acid + Taurine  (periplasm)

Genes: SA46_RS26045, SA46_RS22345

Subsystem: Bile acid metabolism